formaldehyde assimilation II (assimilatory RuMP Cycle) in an organism or community that the file does not name
Subsystem of P_copri_DSM18205 (cumbof/muODE), a genome-scale metabolic model of an organism or community that the file does not name. It holds 23 reactions and 5 genes.

reaction | equation | compartment | EC | gene rule | PMID
D-Ribulose-5-phosphate 3-epimerase | D-Ribulose5-phosphate <-> D-Xylulose5-phosphate | cytosol | 5.1.3.1 | NZ_GG662010_1_220 | -
ATP:Sedoheptulose 7-phosphate 1-phosphotransferase | ATP + Sedoheptulose7-phosphate -> H+ + ADP + Sedoheptulose 1,7-bisphosphate | cytosol | 2.7.1.11 | NZ_GG662006_1_232 or NZ_GG662008_1_14 | -
Sedoheptulose 1,7-bisphosphate D-glyceraldehyde-3-phosphate-lyase | Sedoheptulose 1,7-bisphosphate <-> Glycerone-phosphate + D-Erythrose4-phosphate | cytosol | 4.1.2.13 | NZ_GG662012_1_144 | -
D-fructose-1,6-bisphosphate D-glyceraldehyde-3-phosphate-lyase (glycerone-phosphate-forming) | D-fructose-1,6-bisphosphate <-> Glycerone-phosphate + Glyceraldehyde3-phosphate | cytosol | 4.1.2.13 | NZ_GG662012_1_144 | -
D-Fructose 1-phosphate D-glyceraldehyde-3-phosphate-lyase | D-fructose-1-phosphate <-> Glycerone-phosphate + D-Glyceraldehyde | cytosol | 4.1.2.13 | NZ_GG662012_1_144 | -
beta-D-fructose-1,6-bisphosphate D-glyceraldehyde-3-phosphate-lyase (glycerone-phosphate-forming) | 1,6-di-O-phosphonato-beta-D-fructofuranose <-> Glycerone-phosphate + Glyceraldehyde3-phosphate | cytosol | 4.1.2.13 | NZ_GG662012_1_144 | -
sedoheptulose-7-phosphate:D-glyceraldehyde-3-phosphate glyceronetransferase | Glyceraldehyde3-phosphate + Sedoheptulose7-phosphate <-> D-fructose-6-phosphate + D-Erythrose4-phosphate | cytosol | 2.2.1.2 | NZ_GG662008_1_8 | -
ATP:D-fructose-6-phosphate 1-phosphotransferase | ATP + D-fructose-6-phosphate -> H+ + ADP + D-fructose-1,6-bisphosphate | cytosol | 2.7.1.11 | NZ_GG662006_1_232 or NZ_GG662008_1_14 | -
CTP:D-fructose-6-phosphate 1-phosphotransferase | CTP + D-fructose-6-phosphate -> H+ + CDP + D-fructose-1,6-bisphosphate | cytosol | 2.7.1.11 | NZ_GG662006_1_232 or NZ_GG662008_1_14 | -
UTP:D-fructose-6-phosphate 1-phosphotransferase | UTP + D-fructose-6-phosphate -> H+ + UDP + D-fructose-1,6-bisphosphate | cytosol | 2.7.1.11 | NZ_GG662006_1_232 or NZ_GG662008_1_14 | -
ITP:D-fructose-6-phosphate 1-phosphotransferase | ITP + D-fructose-6-phosphate -> H+ + IDP + D-fructose-1,6-bisphosphate | cytosol | 2.7.1.11 | NZ_GG662006_1_232 or NZ_GG662008_1_14 | -
CTP:Sedoheptulose 7-phosphate 1-phosphotransferase | CTP + Sedoheptulose7-phosphate -> H+ + CDP + Sedoheptulose 1,7-bisphosphate | cytosol | 2.7.1.11 | NZ_GG662006_1_232 or NZ_GG662008_1_14 | -
UTP:Sedoheptulose 7-phosphate 1-phosphotransferase | UTP + Sedoheptulose7-phosphate -> H+ + UDP + Sedoheptulose 1,7-bisphosphate | cytosol | 2.7.1.11 | NZ_GG662006_1_232 or NZ_GG662008_1_14 | -
ITP:Sedoheptulose 7-phosphate 1-phosphotransferase | ITP + Sedoheptulose7-phosphate -> H+ + IDP + Sedoheptulose 1,7-bisphosphate | cytosol | 2.7.1.11 | NZ_GG662006_1_232 or NZ_GG662008_1_14 | -
ATP:D-tagatose-6-phosphate 1-phosphotransferase | ATP + D-Tagatose 6-phosphate -> H+ + ADP + D-Tagatose 1,6-biphosphate | cytosol | 2.7.1.11 | NZ_GG662006_1_232 or NZ_GG662008_1_14 | -
CTP:D-Tagatose 6-phosphate 1-phosphotransferase | CTP + D-Tagatose 6-phosphate -> H+ + CDP + D-Tagatose 1,6-biphosphate | cytosol | 2.7.1.11 | NZ_GG662006_1_232 or NZ_GG662008_1_14 | -
UTP:D-Tagatose 6-phosphate 1-phosphotransferase | UTP + D-Tagatose 6-phosphate -> H+ + UDP + D-Tagatose 1,6-biphosphate | cytosol | 2.7.1.11 | NZ_GG662006_1_232 or NZ_GG662008_1_14 | -
ITP:D-Tagatose 6-phosphate 1-phosphotransferase | ITP + D-Tagatose 6-phosphate -> H+ + IDP + D-Tagatose 1,6-biphosphate | cytosol | 2.7.1.11 | NZ_GG662006_1_232 or NZ_GG662008_1_14 | -
CTP:D-fructose-6-phosphate 1-phosphotransferase | CTP + 6-O-phosphonato-beta-D-fructofuranose -> H+ + CDP + 1,6-di-O-phosphonato-beta-D-fructofuranose | cytosol | 2.7.1.11 | NZ_GG662006_1_232 or NZ_GG662008_1_14 | -
UTP:D-fructose-6-phosphate 1-phosphotransferase | UTP + 6-O-phosphonato-beta-D-fructofuranose -> H+ + UDP + 1,6-di-O-phosphonato-beta-D-fructofuranose | cytosol | 2.7.1.11 | NZ_GG662006_1_232 or NZ_GG662008_1_14 | -
ITP:D-fructose-6-phosphate 1-phosphotransferase | ITP + 6-O-phosphonato-beta-D-fructofuranose -> H+ + IDP + 1,6-di-O-phosphonato-beta-D-fructofuranose | cytosol | 2.7.1.11 | NZ_GG662006_1_232 or NZ_GG662008_1_14 | -
ATP:D-fructose-6-phosphate 1-phosphotransferase | ATP + 6-O-phosphonato-beta-D-fructofuranose -> H+ + ADP + 1,6-di-O-phosphonato-beta-D-fructofuranose | cytosol | 2.7.1.11 | NZ_GG662006_1_232 or NZ_GG662008_1_14 | -
Ribulose Phosphate 3 Epimerase | L-ribulose-5-phosphate <-> L-Xylulose 5-phosphate | cytosol | 5.1.3.1 | NZ_GG662010_1_220 | -

Genes: NZ_GG662006_1_232, NZ_GG662008_1_14, NZ_GG662012_1_144, NZ_GG662010_1_220, NZ_GG662008_1_8